Metabolic pathways - Constantimarinum furrinae (part 1 of 2)
KEGG pathway alti01100
Organism: Constantimarinum furrinae (Prokaryotes > Bacteria > Bacteroidota > Constantimarinum)
Projected from a reference pathway through KEGG orthologs, so not all of it need apply to this organism.
Only part of this genome's gene assignments is listed here.
Class: Pathway map

## Fatty acid biosynthesis, elongation (module M00083, complete in this genome)
Step 1: Acetyl-[acyl-carrier protein] + Malonyl-[acyl-carrier protein] <=> Acetoacetyl-[acp]. Acetyl-[acyl-carrier protein] + Malonyl-[acyl-carrier protein] <=> Acetoacetyl-[acp] + CO2 + Acyl-carrier protein (R04355, EC 2.3.1.41). Catalysed by 3-oxoacyl-[acyl-carrier-protein] synthase I: ALE3EI_1219.
Step 2: Acetoacetyl-[acp] <=> (3R)-3-Hydroxybutanoyl-[acyl-carrier protein]. (3R)-3-Hydroxybutanoyl-[acyl-carrier protein] + NADP+ <=> Acetoacetyl-[acp] + NADPH + H+ (R04533, EC 1.1.1.100). Catalysed by 3-oxoacyl-[acyl-carrier protein] reductase: ALE3EI_2145.
Step 3: (3R)-3-Hydroxybutanoyl-[acyl-carrier protein] <=> But-2-enoyl-[acyl-carrier protein]. Reaction R04428.
Step 4: But-2-enoyl-[acyl-carrier protein] <=> Butyryl-[acp]. Reaction R04429 or R04430.
Step 5: Butyryl-[acp] + Malonyl-[acyl-carrier protein] <=> 3-Oxohexanoyl-[acp]. Butyryl-[acp] + Malonyl-[acyl-carrier protein] <=> 3-Oxohexanoyl-[acp] + CO2 + Acyl-carrier protein (R04952, EC 2.3.1.41). Catalysed by 3-oxoacyl-[acyl-carrier-protein] synthase I: ALE3EI_1219.
Step 6: 3-Oxohexanoyl-[acp] <=> (3R)-3-Hydroxyhexanoyl-[acyl-carrier protein]. (3R)-3-Hydroxyhexanoyl-[acyl-carrier protein] + NADP+ <=> 3-Oxohexanoyl-[acp] + NADPH + H+ (R04953, EC 1.1.1.100). Catalysed by 3-oxoacyl-[acyl-carrier protein] reductase: ALE3EI_2145.
Step 7: (3R)-3-Hydroxyhexanoyl-[acyl-carrier protein] <=> trans-Hex-2-enoyl-[acp]. Reaction R04954.
Step 8: trans-Hex-2-enoyl-[acp] <=> Hexanoyl-[acp]. Reaction R04955 or R04956.
Step 9: Hexanoyl-[acp] + Malonyl-[acyl-carrier protein] <=> 3-Oxooctanoyl-[acp]. Hexanoyl-[acp] + Malonyl-[acyl-carrier protein] <=> 3-Oxooctanoyl-[acp] + CO2 + Acyl-carrier protein (R04957, EC 2.3.1.41). Catalysed by 3-oxoacyl-[acyl-carrier-protein] synthase I: ALE3EI_1219.
Step 10: 3-Oxooctanoyl-[acp] <=> (3R)-3-Hydroxyoctanoyl-[acyl-carrier protein]. (3R)-3-Hydroxyoctanoyl-[acyl-carrier protein] + NADP+ <=> 3-Oxooctanoyl-[acp] + NADPH + H+ (R04536, EC 1.1.1.100). Catalysed by 3-oxoacyl-[acyl-carrier protein] reductase: ALE3EI_2145.
Step 11: (3R)-3-Hydroxyoctanoyl-[acyl-carrier protein] <=> trans-Oct-2-enoyl-[acp]. Reaction R04537.
Step 12: trans-Oct-2-enoyl-[acp] <=> Octanoyl-[acp]. Reaction R04958 or R04959.
Step 13: Octanoyl-[acp] + Malonyl-[acyl-carrier protein] <=> 3-Oxodecanoyl-[acp]. Octanoyl-[acp] + Malonyl-[acyl-carrier protein] <=> 3-Oxodecanoyl-[acp] + CO2 + Acyl-carrier protein (R04960, EC 2.3.1.41). Catalysed by 3-oxoacyl-[acyl-carrier-protein] synthase I: ALE3EI_1219.
Step 14: 3-Oxodecanoyl-[acp] <=> (3R)-3-Hydroxydecanoyl-[acyl-carrier protein]. (3R)-3-Hydroxydecanoyl-[acyl-carrier protein] + NADP+ <=> 3-Oxodecanoyl-[acp] + NADPH (R04534, EC 1.1.1.100). Catalysed by 3-oxoacyl-[acyl-carrier protein] reductase: ALE3EI_2145.
Step 15: (3R)-3-Hydroxydecanoyl-[acyl-carrier protein] <=> trans-Dec-2-enoyl-[acp]. Reaction R04535.
Step 16: trans-Dec-2-enoyl-[acp] <=> Decanoyl-[acp]. Reaction R04961 or R04962.
Step 17: Decanoyl-[acp] + Malonyl-[acyl-carrier protein] <=> 3-Oxododecanoyl-[acp]. Decanoyl-[acp] + Malonyl-[acyl-carrier protein] <=> 3-Oxododecanoyl-[acp] + CO2 + Acyl-carrier protein (R04963, EC 2.3.1.41). Catalysed by 3-oxoacyl-[acyl-carrier-protein] synthase I: ALE3EI_1219.
Step 18: 3-Oxododecanoyl-[acp] <=> (3R)-3-Hydroxydodecanoyl-[acyl-carrier protein]. (3R)-3-Hydroxydodecanoyl-[acyl-carrier protein] + NADP+ <=> 3-Oxododecanoyl-[acp] + NADPH + H+ (R04964, EC 1.1.1.100). Catalysed by 3-oxoacyl-[acyl-carrier protein] reductase: ALE3EI_2145.
Step 19: (3R)-3-Hydroxydodecanoyl-[acyl-carrier protein] <=> trans-Dodec-2-enoyl-[acp]. Reaction R04965.
Step 20: trans-Dodec-2-enoyl-[acp] <=> Dodecanoyl-[acyl-carrier protein]. Reaction R04724 or R04725.
Step 21: Dodecanoyl-[acyl-carrier protein] + Malonyl-[acyl-carrier protein] <=> 3-Oxotetradecanoyl-[acp]. Dodecanoyl-[acyl-carrier protein] + Malonyl-[acyl-carrier protein] <=> 3-Oxotetradecanoyl-[acp] + CO2 + Acyl-carrier protein (R04726, EC 2.3.1.41). Catalysed by 3-oxoacyl-[acyl-carrier-protein] synthase I: ALE3EI_1219.
Step 22: 3-Oxotetradecanoyl-[acp] <=> (3R)-3-Hydroxytetradecanoyl-[acyl-carrier protein]. (3R)-3-Hydroxytetradecanoyl-[acyl-carrier protein] + NADP+ <=> 3-Oxotetradecanoyl-[acp] + NADPH + H+ (R04566, EC 1.1.1.100). Catalysed by 3-oxoacyl-[acyl-carrier protein] reductase: ALE3EI_2145.
Step 23: (3R)-3-Hydroxytetradecanoyl-[acyl-carrier protein] <=> trans-Tetradec-2-enoyl-[acp]. Reaction R04568.
Step 24: trans-Tetradec-2-enoyl-[acp] <=> Tetradecanoyl-[acp]. Reaction R04966 or R04967.
Step 25: Tetradecanoyl-[acp] + Malonyl-[acyl-carrier protein] <=> 3-Oxohexadecanoyl-[acp]. Tetradecanoyl-[acp] + Malonyl-[acyl-carrier protein] <=> 3-Oxohexadecanoyl-[acp] + CO2 + Acyl-carrier protein (R04968, EC 2.3.1.41). Catalysed by 3-oxoacyl-[acyl-carrier-protein] synthase I: ALE3EI_1219.
Step 26: 3-Oxohexadecanoyl-[acp] <=> (3R)-3-Hydroxypalmitoyl-[acyl-carrier protein]. (3R)-3-Hydroxypalmitoyl-[acyl-carrier protein] + NADP+ <=> 3-Oxohexadecanoyl-[acp] + NADPH + H+ (R04543, EC 1.1.1.100). Catalysed by 3-oxoacyl-[acyl-carrier protein] reductase: ALE3EI_2145.
Step 27: (3R)-3-Hydroxypalmitoyl-[acyl-carrier protein] <=> trans-Hexadec-2-enoyl-[acp]. Reaction R04544.
Step 28: trans-Hexadec-2-enoyl-[acp] <=> Hexadecanoyl-[acp]. Reaction R04969 or R04970.

## Citrate cycle (TCA cycle, Krebs cycle) (module M00009, complete in this genome)
Step 1: Acetyl-CoA + Oxaloacetate <=> Citrate. Citrate + CoA <=> Acetyl-CoA + H2O + Oxaloacetate (R00351, EC 2.3.3.1). Catalysed by citrate synthase: ALE3EI_1505.
Step 2: Citrate <=> Isocitrate. Citrate <=> cis-Aconitate + H2O (R01325, EC 4.2.1.3). Catalysed by aconitate hydratase: ALE3EI_0052. Then: Isocitrate <=> cis-Aconitate + H2O (R01900, EC 4.2.1.3). Catalysed by aconitate hydratase: ALE3EI_0052. Alternatively: Citrate <=> Isocitrate (R01324, EC 4.2.1.3). Catalysed by aconitate hydratase: ALE3EI_0052.
Step 3: Isocitrate <=> 2-Oxoglutarate. Isocitrate + NADP+ <=> Oxalosuccinate + NADPH + H+ (R01899, EC 1.1.1.42). Catalysed by isocitrate dehydrogenase: ALE3EI_0017. Then: Oxalosuccinate <=> 2-Oxoglutarate + CO2 (R00268, EC 1.1.1.42). Catalysed by isocitrate dehydrogenase: ALE3EI_0017. Alternatively: Isocitrate + NADP+ <=> 2-Oxoglutarate + CO2 + NADPH + H+ (R00267, EC 1.1.1.42). Catalysed by isocitrate dehydrogenase: ALE3EI_0017.
Step 4: 2-Oxoglutarate + Enzyme N6-(lipoyl)lysine => [Dihydrolipoyllysine-residue succinyltransferase] S-succinyldihydrolipoyllysine. 2-Oxoglutarate + Thiamin diphosphate <=> 3-Carboxy-1-hydroxypropyl-ThPP + CO2 (R00621, EC 1.2.4.2). Catalysed by 2-oxoglutarate dehydrogenase E1 component: ALE3EI_1164. Then: 3-Carboxy-1-hydroxypropyl-ThPP + Enzyme N6-(lipoyl)lysine <=> [Dihydrolipoyllysine-residue succinyltransferase] S-succinyldihydrolipoyllysine + Thiamin diphosphate (R03316, EC 1.2.4.2). Catalysed by 2-oxoglutarate dehydrogenase E1 component: ALE3EI_1164. Alternatively: 2-Oxoglutarate + Enzyme N6-(lipoyl)lysine <=> [Dihydrolipoyllysine-residue succinyltransferase] S-succinyldihydrolipoyllysine + CO2 (R01700, EC 1.2.4.2). Catalysed by 2-oxoglutarate dehydrogenase E1 component: ALE3EI_1164.
Step 5: [Dihydrolipoyllysine-residue succinyltransferase] S-succinyldihydrolipoyllysine => Succinyl-CoA + Enzyme N6-(dihydrolipoyl)lysine. Succinyl-CoA + Enzyme N6-(dihydrolipoyl)lysine <=> CoA + [Dihydrolipoyllysine-residue succinyltransferase] S-succinyldihydrolipoyllysine (R02570, EC 2.3.1.61). Catalysed by 2-oxoglutarate dehydrogenase E2 component (dihydrolipoamide succinyltransferase): ALE3EI_1165, ALE3EI_1376, ALE3EI_1745.
Step 6: Enzyme N6-(dihydrolipoyl)lysine <=> Enzyme N6-(lipoyl)lysine. Enzyme N6-(dihydrolipoyl)lysine + NAD+ <=> Enzyme N6-(lipoyl)lysine + NADH + H+ (R07618, EC 1.8.1.4). Catalysed by dihydrolipoyl dehydrogenase: ALE3EI_2347, ALE3EI_2504.
Step 7: Succinyl-CoA <=> Succinate. ATP + Succinate + CoA <=> ADP + Orthophosphate + Succinyl-CoA (R00405, EC 6.2.1.5). Catalysed by succinyl-CoA synthetase alpha subunit: ALE3EI_2144; succinyl-CoA synthetase beta subunit: ALE3EI_1781.
Step 8: Succinate <=> Fumarate. Quinone + Succinate <=> Hydroquinone + Fumarate (R02164, EC 1.3.5.1). Catalysed by succinate dehydrogenase flavoprotein subunit: ALE3EI_0746; succinate dehydrogenase iron-sulfur subunit: ALE3EI_0745; succinate dehydrogenase cytochrome b subunit: ALE3EI_0747.
Step 9: Fumarate <=> (S)-Malate. (S)-Malate <=> Fumarate + H2O (R01082, EC 4.2.1.2). Catalysed by fumarate hydratase, class II: ALE3EI_2052.
Step 10: (S)-Malate <=> Oxaloacetate. (S)-Malate + NAD+ <=> Oxaloacetate + NADH + H+ (R00342, EC 1.1.1.37). Catalysed by malate dehydrogenase: ALE3EI_1553.

## Gluconeogenesis, oxaloacetate => fructose-6P (module M00003, complete in this genome)
Step 1: Oxaloacetate <=> Phosphoenolpyruvate. ATP + Oxaloacetate <=> ADP + Phosphoenolpyruvate + CO2 (R00341, EC 4.1.1.49). Catalysed by phosphoenolpyruvate carboxykinase (ATP): ALE3EI_0651.
Step 2: Phosphoenolpyruvate <=> 2-Phospho-D-glycerate. 2-Phospho-D-glycerate <=> Phosphoenolpyruvate + H2O (R00658, EC 4.2.1.11). Catalysed by enolase 1/2/3: ALE3EI_1504.
Step 3: 2-Phospho-D-glycerate <=> 3-Phospho-D-glycerate (R01518, EC 5.4.2.11, 5.4.2.12). Catalysed by 2,3-bisphosphoglycerate-dependent phosphoglycerate mutase: ALE3EI_2681; 2,3-bisphosphoglycerate-independent phosphoglycerate mutase: ALE3EI_0286.
Step 4: 3-Phospho-D-glycerate <=> 3-Phospho-D-glyceroyl phosphate. ATP + 3-Phospho-D-glycerate <=> ADP + 3-Phospho-D-glyceroyl phosphate (R01512, EC 2.7.2.3). Catalysed by phosphoglycerate kinase: ALE3EI_0917.
Step 5: 3-Phospho-D-glyceroyl phosphate <=> D-Glyceraldehyde 3-phosphate. D-Glyceraldehyde 3-phosphate + Orthophosphate + NAD+ <=> 3-Phospho-D-glyceroyl phosphate + NADH + H+ (R01061, EC 1.2.1.12). Catalysed by glyceraldehyde 3-phosphate dehydrogenase (phosphorylating): ALE3EI_0011, ALE3EI_0258, ALE3EI_2496.
Step 6: D-Glyceraldehyde 3-phosphate <=> Glycerone phosphate (R01015, EC 5.3.1.1). Catalysed by triosephosphate isomerase (TIM): ALE3EI_0220.
Step 7: Glycerone phosphate + D-Glyceraldehyde 3-phosphate <=> D-Fructose 1,6-bisphosphate. D-Fructose 1,6-bisphosphate <=> Glycerone phosphate + D-Glyceraldehyde 3-phosphate (R01068, EC 4.1.2.13). Catalysed by fructose-bisphosphate aldolase, class II: ALE3EI_0321.
Step 8: D-Fructose 1,6-bisphosphate <=> D-Fructose 6-phosphate. D-Fructose 1,6-bisphosphate + H2O <=> D-Fructose 6-phosphate + Orthophosphate (R00762, EC 3.1.3.11). Catalysed by fructose-1,6-bisphosphatase I: ALE3EI_1085.

## dTDP-L-Rha biosynthesis, Glc-1P => dTDP-L-Rha (module M00793, complete in this genome)
Step 1: D-Glucose 1-phosphate <=> dTDP-glucose. dTTP + D-Glucose 1-phosphate <=> Diphosphate + dTDP-glucose (R02328, EC 2.7.7.24). Catalysed by glucose-1-phosphate thymidylyltransferase: ALE3EI_0874, ALE3EI_0909.
Step 2: dTDP-glucose <=> dTDP-4-oxo-6-deoxy-D-glucose. dTDP-glucose <=> dTDP-4-oxo-6-deoxy-D-glucose + H2O (R06513, EC 4.2.1.46). Catalysed by dTDP-glucose 4,6-dehydratase: ALE3EI_0898, ALE3EI_0910.
Step 3: dTDP-4-oxo-6-deoxy-D-glucose <=> dTDP-4-dehydro-beta-L-rhamnose (R06514, EC 5.1.3.13). Catalysed by dTDP-4-dehydrorhamnose 3,5-epimerase: ALE3EI_0908.
Step 4: dTDP-4-dehydro-beta-L-rhamnose <=> dTDP-L-rhamnose. dTDP-L-rhamnose + NADP+ <=> dTDP-4-dehydro-beta-L-rhamnose + NADPH + H+ (R02777, EC 1.1.1.133). Catalysed by dTDP-4-dehydrorhamnose reductase: ALE3EI_0907.

## UDP-GalNAcA biosynthesis, UDP-GlcNAc => UDP-GalNAcA (module M01036, complete in this genome)
Step 1: UDP-N-acetyl-alpha-D-glucosamine <=> UDP-N-acetyl-2-amino-2-deoxy-D-glucuronate. UDP-N-acetyl-alpha-D-glucosamine + 2 NAD+ + H2O <=> UDP-N-acetyl-2-amino-2-deoxy-D-glucuronate + 2 NADH + 2 H+ (R00421, EC 1.1.1.136). Catalysed by UDP-N-acetyl-D-glucosamine/UDP-N-acetyl-D-galactosamine dehydrogenase: ALE3EI_0132.
Step 2: UDP-N-acetyl-2-amino-2-deoxy-D-glucuronate <=> UDP-N-acetyl-D-galactosaminuronic acid (R08706, EC 5.1.3.45). Catalysed by UDP-N-acetylglucosamine/UDP-N-acetyl-alpha-D-glucosaminouronate 4-epimerase: ALE3EI_0131.
Step 3: From the substrate of step 1: UDP-N-acetyl-alpha-D-glucosamine <=> UDP-N-acetyl-D-galactosamine (R00418, EC 5.1.3.7). Catalysed by UDP-N-acetylglucosamine/UDP-N-acetyl-alpha-D-glucosaminouronate 4-epimerase: ALE3EI_0131.
Step 4: UDP-N-acetyl-D-galactosamine <=> UDP-N-acetyl-D-galactosaminuronic acid. UDP-N-acetyl-D-galactosamine + 2 NAD+ + H2O <=> UDP-N-acetyl-D-galactosaminuronic acid + 2 NADH + 2 H+ (R06894, EC 1.1.1.-). Catalysed by UDP-N-acetyl-D-glucosamine/UDP-N-acetyl-D-galactosamine dehydrogenase: ALE3EI_0132.

## GDP-Man biosynthesis, Fru-6P => GDP-Man (module M01000, complete in this genome)
Step 1: D-Fructose 6-phosphate <=> D-Mannose 6-phosphate. D-Mannose 6-phosphate <=> D-Fructose 6-phosphate (R00772, EC 5.3.1.8). Catalysed by mannose-6-phosphate isomerase: ALE3EI_1727.
Step 2: D-Mannose 6-phosphate <=> D-Mannose 1-phosphate (R01818, EC 5.4.2.8). Catalysed by phosphomannomutase: ALE3EI_2436.
Step 3: D-Mannose 1-phosphate <=> GDP-mannose. GTP + D-Mannose 1-phosphate <=> Diphosphate + GDP-mannose (R00885, EC 2.7.7.13). Catalysed by mannose-1-phosphate guanylyltransferase: ALE3EI_1437.

## Lipoic acid biosynthesis, plants and bacteria, octanoyl-ACP => dihydrolipoyl-E2/H (module M00881, complete in this genome)
Step 1: Octanoyl-[acp] <=> [Lipoyl-carrier protein E2]-N6-octanoyl-L-lysine. Reaction R12427.
Step 2: [Lipoyl-carrier protein E2]-N6-octanoyl-L-lysine <=> Enzyme N6-(dihydrolipoyl)lysine. [Lipoyl-carrier protein E2]-N6-octanoyl-L-lysine + [Fe-S] cluster scaffold protein carrying a [4Fe-4S]2+ cluster + 2 S-Adenosyl-L-methionine + 2 Reduced [2Fe-2S] ferredoxin + 8 H+ <=> Enzyme N6-(dihydrolipoyl)lysine + [Fe-S] cluster scaffold protein + 2 Hydrogen sulfide + 4 Fe2+ + 2 L-Methionine + 2 5'-Deoxyadenosine + 2 Oxidized [2Fe-2S] ferredoxin (R12423, EC 2.8.1.8). Catalysed by lipoyl synthase: ALE3EI_0257.
Step 3: From the substrate of step 1: Octanoyl-[acp] <=> [Glycine cleavage system H]-N6-octanoyl-L-lysine. Reaction R12428.
Step 4: [Glycine cleavage system H]-N6-octanoyl-L-lysine <=> Dihydrolipoylprotein. [Glycine cleavage system H]-N6-octanoyl-L-lysine + [Fe-S] cluster scaffold protein carrying a [4Fe-4S]2+ cluster + 2 S-Adenosyl-L-methionine + 2 Reduced [2Fe-2S] ferredoxin + 8 H+ <=> Dihydrolipoylprotein + [Fe-S] cluster scaffold protein + 2 Hydrogen sulfide + 4 Fe2+ + 2 L-Methionine + 2 5'-Deoxyadenosine + 2 Oxidized [2Fe-2S] ferredoxin (R12424, EC 2.8.1.8). Catalysed by lipoyl synthase: ALE3EI_0257.

## UDP-GlcA/GalA biosynthesis, UDP-Glc => UDP-GlcA => UDP-GalA (module M00999, complete in this genome)
Step 1: UDP-glucose <=> UDP-glucuronate. UDP-glucose + H2O + 2 NAD+ <=> UDP-glucuronate + 2 NADH + 2 H+ (R00286, EC 1.1.1.22). Catalysed by UDPglucose 6-dehydrogenase: ALE3EI_0899.
Step 2: UDP-glucuronate <=> UDP-D-galacturonate (R01385, EC 5.1.3.6). Catalysed by UDP-glucuronate 4-epimerase: ALE3EI_0158.

## Glycolysis (Embden-Meyerhof pathway), glucose => pyruvate (module M00001, partly present)
Step 1: alpha-D-Glucose <=> alpha-D-Glucose 6-phosphate. Reaction R01786 or R02189 or R09085.
Step 2: alpha-D-Glucose 6-phosphate <=> D-Fructose 6-phosphate (R13199, EC 5.3.1.9). Catalysed by glucose-6-phosphate isomerase: ALE3EI_2494.
Step 3: D-Fructose 6-phosphate <=> D-Fructose 1,6-bisphosphate. ATP + D-Fructose 6-phosphate <=> ADP + D-Fructose 1,6-bisphosphate (R00756, EC 2.7.1.11). Catalysed by 6-phosphofructokinase 1: ALE3EI_2497.
Step 4: D-Fructose 1,6-bisphosphate <=> Glycerone phosphate + D-Glyceraldehyde 3-phosphate. Reaction R01068 (ALE3EI_0321), as in step 7 of module M00003.
Step 5: Glycerone phosphate <=> D-Glyceraldehyde 3-phosphate. Reaction R01015 (ALE3EI_0220), as in step 6 of module M00003.
Step 6: D-Glyceraldehyde 3-phosphate <=> 3-Phospho-D-glyceroyl phosphate. Reaction R01061 (ALE3EI_0011, ALE3EI_0258, ALE3EI_2496), as in step 5 of module M00003.
Step 7: 3-Phospho-D-glyceroyl phosphate <=> 3-Phospho-D-glycerate. Reaction R01512 (ALE3EI_0917), as in step 4 of module M00003.
Step 8: 3-Phospho-D-glycerate <=> 2-Phospho-D-glycerate. Reaction R01518 (ALE3EI_2681, ALE3EI_0286), as in step 3 of module M00003.
Step 9: 2-Phospho-D-glycerate <=> Phosphoenolpyruvate. Reaction R00658 (ALE3EI_1504), as in step 2 of module M00003.
Step 10: Phosphoenolpyruvate <=> Pyruvate. ATP + Pyruvate <=> ADP + Phosphoenolpyruvate (R00200, EC 2.7.1.40). Catalysed by pyruvate kinase: ALE3EI_1005.

## Reductive pentose phosphate cycle (Calvin cycle) (module M00165, partly present)
Step 1: CO2 + D-Ribulose 1,5-bisphosphate <=> 3-Phospho-D-glycerate. Reaction R00024.
Step 2: 3-Phospho-D-glycerate <=> 3-Phospho-D-glyceroyl phosphate. Reaction R01512 (ALE3EI_0917), as in step 4 of module M00003.
Step 3: 3-Phospho-D-glyceroyl phosphate <=> D-Glyceraldehyde 3-phosphate. Reaction R01061 (ALE3EI_0011, ALE3EI_0258, ALE3EI_2496), as in step 5 of module M00003.
Step 4: D-Glyceraldehyde 3-phosphate <=> Glycerone phosphate. Reaction R01015 (ALE3EI_0220), as in step 6 of module M00003.
Step 5: D-Glyceraldehyde 3-phosphate + Glycerone phosphate <=> D-Fructose 1,6-bisphosphate. Reaction R01068 (ALE3EI_0321), as in step 7 of module M00003.
Step 6: D-Fructose 1,6-bisphosphate <=> D-Fructose 6-phosphate. Reaction R00762 (ALE3EI_1085), as in step 8 of module M00003.
Step 7: D-Fructose 6-phosphate + D-Glyceraldehyde 3-phosphate <=> D-Erythrose 4-phosphate + D-Xylulose 5-phosphate. Reaction R01067.
Step 8: D-Erythrose 4-phosphate + Glycerone phosphate <=> Sedoheptulose 1,7-bisphosphate. Sedoheptulose 1,7-bisphosphate <=> Glycerone phosphate + D-Erythrose 4-phosphate (R01829, EC 4.1.2.13). Catalysed by fructose-bisphosphate aldolase, class II: ALE3EI_0321.
Step 9: From the product of step 7: D-Erythrose 4-phosphate + D-Fructose 6-phosphate <=> Sedoheptulose 7-phosphate + D-Glyceraldehyde 3-phosphate. Reaction R08575.
Step 10: From the product of step 8: Sedoheptulose 1,7-bisphosphate <=> Sedoheptulose 7-phosphate. Reaction R01845.
Step 11: Sedoheptulose 7-phosphate + D-Glyceraldehyde 3-phosphate <=> D-Ribose 5-phosphate + D-Xylulose 5-phosphate. Reaction R01641.
Step 12: D-Ribose 5-phosphate <=> D-Ribulose 5-phosphate (R01056, EC 5.3.1.6). Catalysed by ribose 5-phosphate isomerase B: ALE3EI_0936.
Step 13: From the product of step 11: D-Xylulose 5-phosphate <=> D-Ribulose 5-phosphate. Reaction R01529.
Step 14: D-Ribulose 5-phosphate <=> D-Ribulose 1,5-bisphosphate. Reaction R01523.

## Tetrahydrobiopterin biosynthesis, GTP => BH4 (module M00842, partly present)
Step 1: GTP <=> Formamidopyrimidine nucleoside triphosphate. GTP + H2O <=> Formamidopyrimidine nucleoside triphosphate (R00428, EC 3.5.4.16). Catalysed by GTP cyclohydrolase IA: ALE3EI_1558, ALE3EI_2095.
Step 2: Formamidopyrimidine nucleoside triphosphate <=> 2,5-Diaminopyrimidine nucleoside triphosphate. Formamidopyrimidine nucleoside triphosphate + H2O <=> 2,5-Diaminopyrimidine nucleoside triphosphate + Formate (R05046, EC 3.5.4.16). Catalysed by GTP cyclohydrolase IA: ALE3EI_1558, ALE3EI_2095.
Step 3: 2,5-Diaminopyrimidine nucleoside triphosphate <=> 2,5-Diamino-6-(5'-triphosphoryl-3',4'-trihydroxy-2'-oxopentyl)-amino-4-oxopyrimidine (R05048, EC 3.5.4.16). Catalysed by GTP cyclohydrolase IA: ALE3EI_1558, ALE3EI_2095.
Step 4: 2,5-Diamino-6-(5'-triphosphoryl-3',4'-trihydroxy-2'-oxopentyl)-amino-4-oxopyrimidine <=> 7,8-Dihydroneopterin 3'-triphosphate. 7,8-Dihydroneopterin 3'-triphosphate + H2O <=> 2,5-Diamino-6-(5'-triphosphoryl-3',4'-trihydroxy-2'-oxopentyl)-amino-4-oxopyrimidine (R04639, EC 3.5.4.16). Catalysed by GTP cyclohydrolase IA: ALE3EI_1558, ALE3EI_2095.
Step 5: 7,8-Dihydroneopterin 3'-triphosphate <=> 6-Pyruvoyltetrahydropterin. 7,8-Dihydroneopterin 3'-triphosphate <=> 6-Pyruvoyltetrahydropterin + Triphosphate (R04286, EC 4.2.3.12). Catalysed by 6-pyruvoyltetrahydropterin/6-carboxytetrahydropterin synthase: ALE3EI_1726.
Step 6: 6-Pyruvoyltetrahydropterin <=> Tetrahydrobiopterin. Reaction R08208.

## C10-C20 isoprenoid biosynthesis, bacteria (module M00364, partly present)
Step 1: Dimethylallyl diphosphate + Isopentenyl diphosphate <=> Geranyl diphosphate. Dimethylallyl diphosphate + Isopentenyl diphosphate <=> Diphosphate + Geranyl diphosphate (R01658, EC 2.5.1.1). Catalysed by geranylgeranyl diphosphate synthase, type II: ALE3EI_1162.
Step 2: Geranyl diphosphate + Isopentenyl diphosphate <=> trans,trans-Farnesyl diphosphate. Geranyl diphosphate + Isopentenyl diphosphate <=> Diphosphate + trans,trans-Farnesyl diphosphate (R02003, EC 2.5.1.10). Catalysed by geranylgeranyl diphosphate synthase, type II: ALE3EI_1162.
Step 3: trans,trans-Farnesyl diphosphate + Isopentenyl diphosphate <=> Geranylgeranyl diphosphate. trans,trans-Farnesyl diphosphate + Isopentenyl diphosphate <=> Diphosphate + Geranylgeranyl diphosphate (R02061, EC 2.5.1.29). Catalysed by geranylgeranyl diphosphate synthase, type II: ALE3EI_1162.

## Polyamine biosynthesis, arginine => agmatine => putrescine => spermidine (module M00133, partly present)
Step 1: L-Arginine <=> Agmatine. L-Arginine <=> Agmatine + CO2 (R00566, EC 4.1.1.19). Catalysed by arginine decarboxylase: ALE3EI_0560.
Step 2: Agmatine <=> Putrescine. Agmatine + H2O <=> Putrescine + Urea (R01157, EC 3.5.3.11). Catalysed by agmatinase: ALE3EI_0559.
Step 3: New starting compound: S-Adenosyl-L-methionine <=> S-Adenosylmethioninamine. Reaction R00178.
Step 4: S-Adenosylmethioninamine + Putrescine <=> Spermidine. Reaction R01920.

## Propanoyl-CoA metabolism, propanoyl-CoA => succinyl-CoA (module M00741, partly present)
Step 1: Propanoyl-CoA <=> (S)-Methylmalonyl-CoA. Reaction R01859.
Step 2: (S)-Methylmalonyl-CoA <=> (R)-Methylmalonyl-CoA. (R)-Methylmalonyl-CoA <=> (S)-Methylmalonyl-CoA (R02765, EC 5.1.99.1). Catalysed by methylmalonyl-CoA/ethylmalonyl-CoA epimerase: ALE3EI_0953.
Step 3: (R)-Methylmalonyl-CoA <=> Succinyl-CoA (R00833, EC 5.4.99.2). Catalysed by methylmalonyl-CoA mutase: ALE3EI_1865.

## Guanine ribonucleotide degradation, GMP => Urate (module M00959, partly present)
Step 1: GMP <=> Guanosine. GMP + H2O <=> Guanosine + Orthophosphate (R01227, EC 3.1.3.5). Catalysed by 5'-nucleotidase / UDP-sugar diphosphatase: ALE3EI_0067.
Step 2: Guanosine <=> Guanine. Guanosine + Orthophosphate <=> Guanine + alpha-D-Ribose 1-phosphate (R02147, EC 2.4.2.1). Catalysed by purine-nucleoside phosphorylase: ALE3EI_0539.
Step 3: Guanine <=> Xanthine. Reaction R01676.
Step 4: Xanthine <=> Urate. Reaction R02103 or R02107.

## Further reactions
- Crotonoyl-CoA <=> (S)-3-Hydroxybutanoyl-CoA. (S)-3-Hydroxybutanoyl-CoA <=> Crotonoyl-CoA + H2O (R03026, EC 4.2.1.150). Catalysed by short-chain-enoyl-CoA hydratase: ALE3EI_0831.
- Acetyl-CoA <=> Malonyl-CoA. ATP + Acetyl-CoA + HCO3- <=> ADP + Orthophosphate + Malonyl-CoA (R00742, EC 6.4.1.2). Catalysed by acetyl-CoA carboxylase carboxyl transferase subunit beta: ALE3EI_0322.
- 3-Oxopropanoate <=> 3-Hydroxypropanoate. 3-Hydroxypropanoate + NADP+ <=> 3-Oxopropanoate + NADPH + H+ (R09289, EC 1.1.1.-). Catalysed by 3-hydroxy acid dehydrogenase / malonic semialdehyde reductase: ALE3EI_1026.
- 2-Hydroxymuconate semialdehyde <=> 2-Hydroxymuconate. 2-Hydroxymuconate semialdehyde + NAD+ + H2O <=> 2-Hydroxymuconate + NADH + H+ (R02762, EC 1.2.1.85). Catalysed by aminomuconate-semialdehyde/2-hydroxymuconate-6-semialdehyde dehydrogenase: ALE3EI_0273.
- 2-Hydroxy-5-methyl-cis,cis-muconic semialdehyde <=> 2-Hydroxy-5-methyl-cis,cis-muconate. 2-Hydroxy-5-methyl-cis,cis-muconic semialdehyde + NAD+ + H2O <=> 2-Hydroxy-5-methyl-cis,cis-muconate + NADH + H+ (R05353, EC 1.2.1.85). Catalysed by aminomuconate-semialdehyde/2-hydroxymuconate-6-semialdehyde dehydrogenase: ALE3EI_0273.
- Pyruvate <=> Phosphoenolpyruvate. ATP + Pyruvate + H2O <=> AMP + Phosphoenolpyruvate + Orthophosphate (R00199, EC 2.7.9.2). Catalysed by pyruvate, water dikinase: ALE3EI_0336.
- (2S)-Ethylmalonyl-CoA <=> (2R)-Ethylmalonyl-CoA (R09979, EC 5.1.99.1). Catalysed by methylmalonyl-CoA/ethylmalonyl-CoA epimerase: ALE3EI_0953.
- 2-Oxoglutarate <=> L-Glutamate. L-Glutamate + NADP+ + H2O <=> 2-Oxoglutarate + Ammonia + NADPH + H+ (R00248, EC 1.4.1.4). Catalysed by glutamate dehydrogenase (NADP+): ALE3EI_1057.
- 3-Methyl-2-oxobutanoic acid <=> L-Valine. L-Valine + 2-Oxoglutarate <=> 3-Methyl-2-oxobutanoic acid + L-Glutamate (R01214, EC 2.6.1.42). Catalysed by branched-chain amino acid aminotransferase: ALE3EI_1377.
- (S)-3-Methyl-2-oxopentanoic acid <=> L-Isoleucine. L-Isoleucine + 2-Oxoglutarate <=> (S)-3-Methyl-2-oxopentanoic acid + L-Glutamate (R02199, EC 2.6.1.42). Catalysed by branched-chain amino acid aminotransferase: ALE3EI_1377.
- Isochorismate <=> 2-Succinyl-5-enolpyruvyl-6-hydroxy-3-cyclohexene-1-carboxylate. Isochorismate + 2-Oxoglutarate <=> 2-Succinyl-5-enolpyruvyl-6-hydroxy-3-cyclohexene-1-carboxylate + CO2 (R08165, EC 2.2.1.9). Catalysed by 2-succinyl-5-enolpyruvyl-6-hydroxy-3-cyclohexene-1-carboxylate synthase: ALE3EI_2455.
- 2-Succinylbenzoate <=> 2-Succinylbenzoyl-CoA. ATP + 2-Succinylbenzoate + CoA <=> AMP + Diphosphate + 2-Succinylbenzoyl-CoA (R04030, EC 6.2.1.26). Catalysed by o-succinylbenzoate---CoA ligase: ALE3EI_2630.
- 1,4-Dihydroxy-2-naphthoyl-CoA <=> 1,4-Dihydroxy-2-naphthoate. 1,4-Dihydroxy-2-naphthoyl-CoA + H2O <=> 1,4-Dihydroxy-2-naphthoate + CoA (R07262, EC 3.1.2.28). Catalysed by 1,4-dihydroxy-2-naphthoyl-CoA hydrolase: ALE3EI_2457.
- L-2-Aminoadipate 6-semialdehyde <=> L-2-Aminoadipate (R13037). Catalysed by L-aminoadipate-semialdehyde dehydrogenase: ALE3EI_1019.
- N-(5'-Phospho-D-1'-ribulosylformimino)-5-amino-1-(5''-phospho-D-ribosyl)-4-imidazolecarboxamide <=> D-erythro-1-(Imidazol-4-yl)glycerol 3-phosphate. N-(5'-Phospho-D-1'-ribulosylformimino)-5-amino-1-(5''-phospho-D-ribosyl)-4-imidazolecarboxamide + L-Glutamine <=> D-erythro-1-(Imidazol-4-yl)glycerol 3-phosphate + 1-(5'-Phosphoribosyl)-5-amino-4-imidazolecarboxamide + L-Glutamate (R04558, EC 4.3.2.10). Catalysed by imidazole glycerol-phosphate synthase subunit HisF: ALE3EI_2157.
- D-erythro-1-(Imidazol-4-yl)glycerol 3-phosphate <=> 3-(Imidazol-4-yl)-2-oxopropyl phosphate. D-erythro-1-(Imidazol-4-yl)glycerol 3-phosphate <=> 3-(Imidazol-4-yl)-2-oxopropyl phosphate + H2O (R03457, EC 4.2.1.19). Catalysed by imidazoleglycerol-phosphate dehydratase / histidinol-phosphatase: ALE3EI_2154.
- L-Histidinol phosphate <=> L-Histidinol. L-Histidinol phosphate + H2O <=> L-Histidinol + Orthophosphate (R03013, EC 3.1.3.15). Catalysed by imidazoleglycerol-phosphate dehydratase / histidinol-phosphatase: ALE3EI_2154.
- UDP-N-acetyl-alpha-D-glucosamine <=> UDP-3-O-(3-hydroxytetradecanoyl)-N-acetylglucosamine. (3R)-3-Hydroxytetradecanoyl-[acyl-carrier protein] + UDP-N-acetyl-alpha-D-glucosamine <=> Acyl-carrier protein + UDP-3-O-(3-hydroxytetradecanoyl)-N-acetylglucosamine (R04567, EC 2.3.1.129). Catalysed by UDP-N-acetylglucosamine acyltransferase: ALE3EI_2140.
- UDP-2,3-bis(3-hydroxytetradecanoyl)glucosamine <=> Lipid X. UDP-2,3-bis(3-hydroxytetradecanoyl)glucosamine + H2O <=> UMP + Lipid X (R04549, EC 3.6.1.54). Catalysed by UDP-2,3-diacylglucosamine hydrolase: ALE3EI_0979.
- Lipid A disaccharide <=> 2,3,2'3'-Tetrakis(3-hydroxytetradecanoyl)-D-glucosaminyl-1,6-beta-D-glucosamine 1,4'-bisphosphate. ATP + Lipid A disaccharide <=> ADP + 2,3,2'3'-Tetrakis(3-hydroxytetradecanoyl)-D-glucosaminyl-1,6-beta-D-glucosamine 1,4'-bisphosphate (R04657, EC 2.7.1.130). Catalysed by tetraacyldisaccharide 4'-kinase: ALE3EI_0260.
- alpha-D-Glucose 6-phosphate <=> beta-D-Glucose 6-phosphate (R02739, EC 5.3.1.9). Catalysed by glucose-6-phosphate isomerase: ALE3EI_2494.
- Uroporphyrinogen III <=> Coproporphyrinogen III. Uroporphyrinogen III <=> Coproporphyrinogen III + 4 CO2 (R03197, EC 4.1.1.37). Catalysed by uroporphyrinogen decarboxylase: ALE3EI_0841.
- Glycine <=> Ammonia. Glycine + Tetrahydrofolate + NAD+ <=> 5,10-Methylenetetrahydrofolate + Ammonia + CO2 + NADH + H+ (R01221, EC 1.4.1.27). Catalysed by dihydrolipoyl dehydrogenase: ALE3EI_2347, ALE3EI_2504.
- Malonyl-[acp] methyl ester <=> 3-Ketoglutaryl-[acp] methyl ester. Malonyl-[acp] methyl ester + Malonyl-[acyl-carrier protein] <=> 3-Ketoglutaryl-[acp] methyl ester + CO2 + Acyl-carrier protein (R10115, EC 2.3.1.41). Catalysed by 3-oxoacyl-[acyl-carrier-protein] synthase I: ALE3EI_1219.
- 3-Ketoglutaryl-[acp] methyl ester <=> 3-Hydroxyglutaryl-[acp] methyl ester. 3-Ketoglutaryl-[acp] methyl ester + NADPH + H+ <=> 3-Hydroxyglutaryl-[acp] methyl ester + NADP+ (R10116, EC 1.1.1.100). Catalysed by 3-oxoacyl-[acyl-carrier protein] reductase: ALE3EI_2145.
- Glutaryl-[acp] methyl ester <=> 3-Ketopimeloyl-[acp] methyl ester. Glutaryl-[acp] methyl ester + Malonyl-[acyl-carrier protein] <=> 3-Ketopimeloyl-[acp] methyl ester + CO2 + Acyl-carrier protein (R10119, EC 2.3.1.41). Catalysed by 3-oxoacyl-[acyl-carrier-protein] synthase I: ALE3EI_1219.
- 3-Ketopimeloyl-[acp] methyl ester <=> 3-Hydroxypimeloyl-[acp] methyl ester. 3-Ketopimeloyl-[acp] methyl ester + NADPH + H+ <=> 3-Hydroxypimeloyl-[acp] methyl ester + NADP+ (R10120, EC 1.1.1.100). Catalysed by 3-oxoacyl-[acyl-carrier protein] reductase: ALE3EI_2145.
- GTP <=> 2,5-Diamino-6-(5-phospho-D-ribosylamino)pyrimidin-4(3H)-one. GTP + 4 H2O <=> Formate + 2,5-Diamino-6-(5-phospho-D-ribosylamino)pyrimidin-4(3H)-one + 2 Orthophosphate (R00425, EC 3.5.4.25). Catalysed by 3,4-dihydroxy 2-butanone 4-phosphate synthase / GTP cyclohydrolase II: ALE3EI_2520.
- D-Ribulose 5-phosphate <=> L-3,4-Dihydroxybutan-2-one 4-phosphate. D-Ribulose 5-phosphate <=> L-3,4-Dihydroxybutan-2-one 4-phosphate + Formate (R07281, EC 4.1.99.12). Catalysed by 3,4-dihydroxy 2-butanone 4-phosphate synthase / GTP cyclohydrolase II: ALE3EI_2520.
- Riboflavin <=> FMN. ATP + Riboflavin <=> ADP + FMN (R00549, EC 2.7.1.26). Catalysed by riboflavin kinase / FMN adenylyltransferase: ALE3EI_1123.
- FMN <=> FAD. ATP + FMN <=> Diphosphate + FAD (R00161, EC 2.7.7.2). Catalysed by riboflavin kinase / FMN adenylyltransferase: ALE3EI_1123.
- Thiamin monophosphate <=> Thiamin diphosphate. ATP + Thiamin monophosphate <=> ADP + Thiamin diphosphate (R00617, EC 2.7.4.16). Catalysed by thiamine-monophosphate kinase: ALE3EI_0754.
- Demethylmenaquinol <=> Menaquinol. Demethylmenaquinol + S-Adenosyl-L-methionine <=> Menaquinol + S-Adenosyl-L-homocysteine (R09736, EC 2.1.1.163). Catalysed by demethylmenaquinone methyltransferase / 2-methoxy-6-polyprenyl-1,4-benzoquinol methylase: ALE3EI_0317.
- 2-Methoxy-6-all-trans-polyprenyl-1,4-benzoquinol <=> 5-Methoxy-2-methyl-3-(all-trans-polyprenyl)benzene-1,4-diol. S-Adenosyl-L-methionine + 2-Methoxy-6-all-trans-polyprenyl-1,4-benzoquinol <=> S-Adenosyl-L-homocysteine + 5-Methoxy-2-methyl-3-(all-trans-polyprenyl)benzene-1,4-diol (R09737, EC 2.1.1.201). Catalysed by demethylmenaquinone methyltransferase / 2-methoxy-6-polyprenyl-1,4-benzoquinol methylase: ALE3EI_0317.
- L-Aspartate <=> 4-Phospho-L-aspartate. ATP + L-Aspartate <=> ADP + 4-Phospho-L-aspartate (R00480, EC 2.7.2.4). Catalysed by aspartate kinase: ALE3EI_1087.
- LL-2,6-Diaminoheptanedioate <=> meso-2,6-Diaminoheptanedioate (R02735, EC 5.1.1.7). Catalysed by diaminopimelate epimerase: ALE3EI_0009.
- meso-2,6-Diaminoheptanedioate <=> L-Lysine. meso-2,6-Diaminoheptanedioate <=> L-Lysine + CO2 (R00451, EC 4.1.1.20). Catalysed by diaminopimelate decarboxylase: ALE3EI_1780.
- D-Glucuronate <=> L-Gulonate. L-Gulonate + NADP+ <=> D-Glucuronate + NADPH + H+ (R01481, EC 1.1.1.2). Catalysed by alcohol dehydrogenase (NADP+): ALE3EI_2354.
- 2,3,4,5-Tetrahydrodipicolinate <=> N-Succinyl-2-L-amino-6-oxoheptanedioate. Succinyl-CoA + 2,3,4,5-Tetrahydrodipicolinate + H2O <=> CoA + N-Succinyl-2-L-amino-6-oxoheptanedioate (R04365, EC 2.3.1.117). Catalysed by 2,3,4,5-tetrahydropyridine-2,6-dicarboxylate N-succinyltransferase: ALE3EI_1815.
- L-Cystathionine <=> L-Homocysteine. L-Cystathionine + H2O <=> L-Homocysteine + Ammonia + Pyruvate (R01286, EC 4.4.1.13). Catalysed by cysteine-S-conjugate beta-lyase: ALE3EI_2611.
- L-Homocysteine <=> L-Methionine. 5-Methyltetrahydrofolate + L-Homocysteine <=> Tetrahydrofolate + L-Methionine (R00946, EC 2.1.1.13). Catalysed by 5-methyltetrahydrofolate--homocysteine methyltransferase: ALE3EI_0390, ALE3EI_0391.
- 2-Oxepin-2(3H)-ylideneacetyl-CoA <=> 3-Oxo-5,6-dehydrosuberyl-CoA semialdehyde. 2-Oxepin-2(3H)-ylideneacetyl-CoA + H2O <=> 3-Oxo-5,6-dehydrosuberyl-CoA semialdehyde (R09836, EC 3.3.2.12). Catalysed by oxepin-CoA hydrolase / 3-oxo-5,6-dehydrosuberyl-CoA semialdehyde dehydrogenase: ALE3EI_1373.
- 3-Oxo-5,6-dehydrosuberyl-CoA semialdehyde <=> 3-Oxo-5,6-dehydrosuberyl-CoA. 3-Oxo-5,6-dehydrosuberyl-CoA semialdehyde + NADP+ + H2O <=> 3-Oxo-5,6-dehydrosuberyl-CoA + NADPH + H+ (R09820, EC 1.2.1.91). Catalysed by oxepin-CoA hydrolase / 3-oxo-5,6-dehydrosuberyl-CoA semialdehyde dehydrogenase: ALE3EI_1373.
- (3S)-3-Hydroxyadipyl-CoA <=> 3-Oxoadipyl-CoA. (3S)-3-Hydroxyadipyl-CoA + NAD+ <=> 3-Oxoadipyl-CoA + NADH + H+ (R06941, EC 1.1.1.157). Catalysed by 3-hydroxybutyryl-CoA dehydrogenase: ALE3EI_2690.
- L-Tryptophan <=> L-Formylkynurenine. L-Tryptophan + Oxygen <=> L-Formylkynurenine (R00678, EC 1.13.11.11). Catalysed by tryptophan 2,3-dioxygenase: ALE3EI_0533.
- Quinolinate <=> Nicotinate D-ribonucleotide. Nicotinate D-ribonucleotide + Diphosphate + CO2 <=> Quinolinate + 5-Phospho-alpha-D-ribose 1-diphosphate (R03348, EC 2.4.2.19). Catalysed by nicotinate-nucleotide pyrophosphorylase (carboxylating): ALE3EI_2000.
- Nicotinate D-ribonucleotide <=> Deamino-NAD+. ATP + Nicotinate D-ribonucleotide <=> Diphosphate + Deamino-NAD+ (R03005, EC 2.7.7.18). Catalysed by nicotinate-nucleotide adenylyltransferase: ALE3EI_1043.
- L-Leucine <=> 4-Methyl-2-oxopentanoate. L-Leucine + 2-Oxoglutarate <=> 4-Methyl-2-oxopentanoate + L-Glutamate (R01090, EC 2.6.1.42). Catalysed by branched-chain amino acid aminotransferase: ALE3EI_1377.
- 4-Methyl-2-oxopentanoate + Thiamin diphosphate <=> 3-Methyl-1-hydroxybutyl-ThPP + CO2 (R07601, EC 1.2.4.4). Catalysed by 2-oxoisovalerate dehydrogenase E1 component: ALE3EI_1378, ALE3EI_2239.
